One subsystem of TparvaMuguga (maureencarey/paradigm), a genome-scale metabolic model of an organism or community that the file does not name: 11 reactions and 11 genes.
The model file names no subsystems; reactions are grouped by the subsystem or pathway that their identifiers have in BiGG, VMH, KEGG or MetaCyc, so a group may be only a fragment of its pathway.

1. Succinyl-CoA synthetase (ADP-forming), EC 6.2.1.5
   ATP + CoA + Succinate -> ADP + Phosphate + Succinyl-CoA  (cytosol)
   Genes: (TP01_0677-t26_1-p1 and TP04_0660-t26_1-p1) or TP01_0677-t26_1-p1 or TP04_0660-t26_1-p1

2. Succinate dehydrogenase, EC 1.3.5.1
   FAD + Succinate -> FADH2 + Fumarate  (cytosol)
   Genes: TP01_0210-t26_1-p1

3. Fumarase, EC 4.2.1.2
   Fumarate + H2O -> L-Malate  (cytosol)
   Genes: TP03_0078-t26_1-p1

4. Malate dehydrogenase, EC 1.1.1.37, 1.1.1.299
   L-Malate + NAD+ -> H+ + NADH + Oxaloacetate  (cytosol)
   Genes: TP01_1182-t26_1-p1

5. Citrate synthase, EC 2.3.3.1, 2.3.3.16, 2.3.3.3
   Acetyl-CoA + H2O + Oxaloacetate -> Citrate + CoA + H+  (cytosol)
   Genes: TP02_0666-t26_1-p1

6. Aconitase (half-reaction A, Citrate hydro-lyase), EC 4.2.1.3
   Citrate -> Cis-Aconitate + H2O  (cytosol)
   Genes: TP01_1050-t26_1-p1

7. Aconitase (half-reaction B, Isocitrate hydro-lyase), EC 4.2.1.3
   Cis-Aconitate + H2O -> Isocitrate  (cytosol)
   Genes: TP01_1050-t26_1-p1

8. Isocitrate dehydrogenase (NADP), EC 1.1.1.42
   Isocitrate + NADP+ -> 2-Oxoglutarate + CO2 + NADPH  (cytosol)
   Genes: TP04_0620-t26_1-p1

9. 2-Oxogluterate dehydrogenase, EC 1.8.1.4, 2.3.1.61, 1.2.1.52, 1.2.4.2
   2-Oxoglutarate + CoA + NAD+ -> CO2 + NADH + Succinyl-CoA  (cytosol)
   Genes: (TP01_0262-t26_1-p1 and TP03_0124-t26_1-p1) or (TP01_0262-t26_1-p1 and TP03_0227-t26_1-p1) or TP01_0262-t26_1-p1 or TP03_0124-t26_1-p1 or TP03_0227-t26_1-p1

10. Aconitate hydratase, EC 4.2.1.3
   Citrate -> Isocitrate  (cytosol)
   Genes: TP01_1050-t26_1-p1

11. Oxoglutarate dehydrogenase (dihydrolipoamide S-succinyltransferase), EC 2.3.1.61
   CoA + S Succinyldihydrolipoamide -> Dihydrolipoamide + Succinyl-CoA  (cytosol)
   Genes: TP01_0262-t26_1-p1

Genes: TP03_0078-t26_1-p1, TP01_0677-t26_1-p1, TP04_0660-t26_1-p1, TP01_0210-t26_1-p1, TP01_1050-t26_1-p1, TP01_0262-t26_1-p1, TP02_0666-t26_1-p1, TP03_0124-t26_1-p1, TP03_0227-t26_1-p1, TP04_0620-t26_1-p1, TP01_1182-t26_1-p1

Subsystem: Citric Acid Cycle